One subsystem of ecModel_batch (SysBioChalmers/EnzymeConstrained_humanModels), a genome-scale metabolic model of Homo sapiens: 720 reactions and 7 genes (part 4 of 4).

reaction | equation | compartment | EC | gene rule | PMID
(reversible) (No5) | 0.00023148 prot_Q9ULC5 [extracellular] + pmet_HMR_0381_REV [cytosol] → (11Z,14Z,17Z)-eicosatrienoic acid [cytosol] + ATP [cytosol] + CoA [cytosol] | several | - | ACSL5 | -
(No2) | 0.0095785 prot_O95573 [extracellular] + pmet_HMR_0381 [cytosol] → (11Z,14Z,17Z)-eicosatrienoyl-CoA [cytosol] + AMP [cytosol] + PPi [cytosol] | several | - | ACSL3 | -
(No3) | 0.0095785 prot_O14975 [extracellular] + pmet_HMR_0381 [cytosol] → (11Z,14Z,17Z)-eicosatrienoyl-CoA [cytosol] + AMP [cytosol] + PPi [cytosol] | several | - | SLC27A2 | -
(No4) | 0.0095785 prot_P33121 [extracellular] + pmet_HMR_0381 [cytosol] → (11Z,14Z,17Z)-eicosatrienoyl-CoA [cytosol] + AMP [cytosol] + PPi [cytosol] | several | - | ACSL1 | -
(No5) | 0.0095785 prot_Q9ULC5 [extracellular] + pmet_HMR_0381 [cytosol] → (11Z,14Z,17Z)-eicosatrienoyl-CoA [cytosol] + AMP [cytosol] + PPi [cytosol] | several | - | ACSL5 | -
(arm) | 13,16,19-docosatrienoic acid + ATP + CoA → pmet_HMR_0385 | cytosol | - | ACSL4 or ACSL3 or SLC27A2 or ACSL1 or ACSL5 | -
(No1) | 0.0095785 prot_O60488 [extracellular] + pmet_HMR_0385 [cytosol] → 13,16,19-docosatrienoyl-CoA [cytosol] + AMP [cytosol] + PPi [cytosol] | several | - | ACSL4 | -
(reversible) (arm) | 13,16,19-docosatrienoyl-CoA + AMP + PPi → pmet_HMR_0385_REV | cytosol | - | ACSL4 or ACSL3 or SLC27A2 or ACSL1 or ACSL5 | -
(reversible) (No1) | 0.00023148 prot_O60488 [extracellular] + pmet_HMR_0385_REV [cytosol] → 13,16,19-docosatrienoic acid [cytosol] + ATP [cytosol] + CoA [cytosol] | several | - | ACSL4 | -
(reversible) (No2) | 0.00023148 prot_O95573 [extracellular] + pmet_HMR_0385_REV [cytosol] → 13,16,19-docosatrienoic acid [cytosol] + ATP [cytosol] + CoA [cytosol] | several | - | ACSL3 | -
(reversible) (No3) | 0.00023148 prot_O14975 [extracellular] + pmet_HMR_0385_REV [cytosol] → 13,16,19-docosatrienoic acid [cytosol] + ATP [cytosol] + CoA [cytosol] | several | - | SLC27A2 | -
(reversible) (No4) | 0.00023148 prot_P33121 [extracellular] + pmet_HMR_0385_REV [cytosol] → 13,16,19-docosatrienoic acid [cytosol] + ATP [cytosol] + CoA [cytosol] | several | - | ACSL1 | -
(reversible) (No5) | 0.00023148 prot_Q9ULC5 [extracellular] + pmet_HMR_0385_REV [cytosol] → 13,16,19-docosatrienoic acid [cytosol] + ATP [cytosol] + CoA [cytosol] | several | - | ACSL5 | -
(No2) | 0.0095785 prot_O95573 [extracellular] + pmet_HMR_0385 [cytosol] → 13,16,19-docosatrienoyl-CoA [cytosol] + AMP [cytosol] + PPi [cytosol] | several | - | ACSL3 | -
(No3) | 0.0095785 prot_O14975 [extracellular] + pmet_HMR_0385 [cytosol] → 13,16,19-docosatrienoyl-CoA [cytosol] + AMP [cytosol] + PPi [cytosol] | several | - | SLC27A2 | -
(No4) | 0.0095785 prot_P33121 [extracellular] + pmet_HMR_0385 [cytosol] → 13,16,19-docosatrienoyl-CoA [cytosol] + AMP [cytosol] + PPi [cytosol] | several | - | ACSL1 | -
(No5) | 0.0095785 prot_Q9ULC5 [extracellular] + pmet_HMR_0385 [cytosol] → 13,16,19-docosatrienoyl-CoA [cytosol] + AMP [cytosol] + PPi [cytosol] | several | - | ACSL5 | -
(arm) | 10,13,16,19-docosatetraenoic acid + ATP + CoA → pmet_HMR_0389 | cytosol | - | ACSL4 or ACSL3 or SLC27A2 or ACSL1 or ACSL5 | -
(No1) | 0.0095785 prot_O60488 [extracellular] + pmet_HMR_0389 [cytosol] → 10,13,16,19-docosatetraenoyl-CoA [cytosol] + AMP [cytosol] + PPi [cytosol] | several | - | ACSL4 | -
(reversible) (arm) | 10,13,16,19-docosatetraenoyl-CoA + AMP + PPi → pmet_HMR_0389_REV | cytosol | - | ACSL4 or ACSL3 or SLC27A2 or ACSL1 or ACSL5 | -
(reversible) (No1) | 0.00023148 prot_O60488 [extracellular] + pmet_HMR_0389_REV [cytosol] → 10,13,16,19-docosatetraenoic acid [cytosol] + ATP [cytosol] + CoA [cytosol] | several | - | ACSL4 | -
(reversible) (No2) | 0.00023148 prot_O95573 [extracellular] + pmet_HMR_0389_REV [cytosol] → 10,13,16,19-docosatetraenoic acid [cytosol] + ATP [cytosol] + CoA [cytosol] | several | - | ACSL3 | -
(reversible) (No3) | 0.00023148 prot_O14975 [extracellular] + pmet_HMR_0389_REV [cytosol] → 10,13,16,19-docosatetraenoic acid [cytosol] + ATP [cytosol] + CoA [cytosol] | several | - | SLC27A2 | -
(reversible) (No4) | 0.00023148 prot_P33121 [extracellular] + pmet_HMR_0389_REV [cytosol] → 10,13,16,19-docosatetraenoic acid [cytosol] + ATP [cytosol] + CoA [cytosol] | several | - | ACSL1 | -
(reversible) (No5) | 0.00023148 prot_Q9ULC5 [extracellular] + pmet_HMR_0389_REV [cytosol] → 10,13,16,19-docosatetraenoic acid [cytosol] + ATP [cytosol] + CoA [cytosol] | several | - | ACSL5 | -
(No2) | 0.0095785 prot_O95573 [extracellular] + pmet_HMR_0389 [cytosol] → 10,13,16,19-docosatetraenoyl-CoA [cytosol] + AMP [cytosol] + PPi [cytosol] | several | - | ACSL3 | -
(No3) | 0.0095785 prot_O14975 [extracellular] + pmet_HMR_0389 [cytosol] → 10,13,16,19-docosatetraenoyl-CoA [cytosol] + AMP [cytosol] + PPi [cytosol] | several | - | SLC27A2 | -
(No4) | 0.0095785 prot_P33121 [extracellular] + pmet_HMR_0389 [cytosol] → 10,13,16,19-docosatetraenoyl-CoA [cytosol] + AMP [cytosol] + PPi [cytosol] | several | - | ACSL1 | -
(No5) | 0.0095785 prot_Q9ULC5 [extracellular] + pmet_HMR_0389 [cytosol] → 10,13,16,19-docosatetraenoyl-CoA [cytosol] + AMP [cytosol] + PPi [cytosol] | several | - | ACSL5 | -
(arm) | 12,15,18,21-tetracosatetraenoic acid + ATP + CoA → pmet_HMR_0393 | cytosol | - | ACSL4 or ACSL3 or SLC27A2 or ACSL1 or ACSL5 | -
(No1) | 0.0095785 prot_O60488 [extracellular] + pmet_HMR_0393 [cytosol] → 12,15,18,21-tetracosatetraenoyl-CoA [cytosol] + AMP [cytosol] + PPi [cytosol] | several | - | ACSL4 | -
(reversible) (arm) | 12,15,18,21-tetracosatetraenoyl-CoA + AMP + PPi → pmet_HMR_0393_REV | cytosol | - | ACSL4 or ACSL3 or SLC27A2 or ACSL1 or ACSL5 | -
(reversible) (No1) | 0.00023148 prot_O60488 [extracellular] + pmet_HMR_0393_REV [cytosol] → 12,15,18,21-tetracosatetraenoic acid [cytosol] + ATP [cytosol] + CoA [cytosol] | several | - | ACSL4 | -
(reversible) (No2) | 0.00023148 prot_O95573 [extracellular] + pmet_HMR_0393_REV [cytosol] → 12,15,18,21-tetracosatetraenoic acid [cytosol] + ATP [cytosol] + CoA [cytosol] | several | - | ACSL3 | -
(reversible) (No3) | 0.00023148 prot_O14975 [extracellular] + pmet_HMR_0393_REV [cytosol] → 12,15,18,21-tetracosatetraenoic acid [cytosol] + ATP [cytosol] + CoA [cytosol] | several | - | SLC27A2 | -
(reversible) (No4) | 0.00023148 prot_P33121 [extracellular] + pmet_HMR_0393_REV [cytosol] → 12,15,18,21-tetracosatetraenoic acid [cytosol] + ATP [cytosol] + CoA [cytosol] | several | - | ACSL1 | -
(reversible) (No5) | 0.00023148 prot_Q9ULC5 [extracellular] + pmet_HMR_0393_REV [cytosol] → 12,15,18,21-tetracosatetraenoic acid [cytosol] + ATP [cytosol] + CoA [cytosol] | several | - | ACSL5 | -
(No2) | 0.0095785 prot_O95573 [extracellular] + pmet_HMR_0393 [cytosol] → 12,15,18,21-tetracosatetraenoyl-CoA [cytosol] + AMP [cytosol] + PPi [cytosol] | several | - | ACSL3 | -
(No3) | 0.0095785 prot_O14975 [extracellular] + pmet_HMR_0393 [cytosol] → 12,15,18,21-tetracosatetraenoyl-CoA [cytosol] + AMP [cytosol] + PPi [cytosol] | several | - | SLC27A2 | -
(No4) | 0.0095785 prot_P33121 [extracellular] + pmet_HMR_0393 [cytosol] → 12,15,18,21-tetracosatetraenoyl-CoA [cytosol] + AMP [cytosol] + PPi [cytosol] | several | - | ACSL1 | -
(No5) | 0.0095785 prot_Q9ULC5 [extracellular] + pmet_HMR_0393 [cytosol] → 12,15,18,21-tetracosatetraenoyl-CoA [cytosol] + AMP [cytosol] + PPi [cytosol] | several | - | ACSL5 | -
(arm) | AMP + linoleoyl-CoA + PPi → pmet_HMR_0397 | cytosol | - | ACSL4 or ACSL3 or SLC27A2 or ACSL1 or ACSL5 | -
(No1) | 0.00023148 prot_O60488 [extracellular] + pmet_HMR_0397 [cytosol] → ATP [cytosol] + CoA [cytosol] + linoleate [cytosol] | several | - | ACSL4 | -
(reversible) (arm) | ATP + CoA + linoleate → pmet_HMR_0397_REV | cytosol | - | ACSL4 or ACSL3 or SLC27A2 or ACSL1 or ACSL5 | -
(reversible) (No1) | 0.0095785 prot_O60488 [extracellular] + pmet_HMR_0397_REV [cytosol] → AMP [cytosol] + linoleoyl-CoA [cytosol] + PPi [cytosol] | several | - | ACSL4 | -
(reversible) (No2) | 0.0095785 prot_O95573 [extracellular] + pmet_HMR_0397_REV [cytosol] → AMP [cytosol] + linoleoyl-CoA [cytosol] + PPi [cytosol] | several | - | ACSL3 | -
(reversible) (No3) | 0.0095785 prot_O14975 [extracellular] + pmet_HMR_0397_REV [cytosol] → AMP [cytosol] + linoleoyl-CoA [cytosol] + PPi [cytosol] | several | - | SLC27A2 | -
(reversible) (No4) | 0.0095785 prot_P33121 [extracellular] + pmet_HMR_0397_REV [cytosol] → AMP [cytosol] + linoleoyl-CoA [cytosol] + PPi [cytosol] | several | - | ACSL1 | -
(reversible) (No5) | 0.0095785 prot_Q9ULC5 [extracellular] + pmet_HMR_0397_REV [cytosol] → AMP [cytosol] + linoleoyl-CoA [cytosol] + PPi [cytosol] | several | - | ACSL5 | -
(No2) | 0.00023148 prot_O95573 [extracellular] + pmet_HMR_0397 [cytosol] → ATP [cytosol] + CoA [cytosol] + linoleate [cytosol] | several | - | ACSL3 | -
(No3) | 0.00023148 prot_O14975 [extracellular] + pmet_HMR_0397 [cytosol] → ATP [cytosol] + CoA [cytosol] + linoleate [cytosol] | several | - | SLC27A2 | -
(No4) | 0.00023148 prot_P33121 [extracellular] + pmet_HMR_0397 [cytosol] → ATP [cytosol] + CoA [cytosol] + linoleate [cytosol] | several | - | ACSL1 | -
(No5) | 0.00023148 prot_Q9ULC5 [extracellular] + pmet_HMR_0397 [cytosol] → ATP [cytosol] + CoA [cytosol] + linoleate [cytosol] | several | - | ACSL5 | -
(arm) | AMP + gamma-linolenoyl-CoA + PPi → pmet_HMR_0401 | cytosol | - | ACSL4 or ACSL3 or SLC27A2 or ACSL1 or ACSL5 | -
(No1) | 0.00023148 prot_O60488 [extracellular] + pmet_HMR_0401 [cytosol] → ATP [cytosol] + CoA [cytosol] + gamma-linolenate [cytosol] | several | - | ACSL4 | -
(reversible) (arm) | ATP + CoA + gamma-linolenate → pmet_HMR_0401_REV | cytosol | - | ACSL4 or ACSL3 or SLC27A2 or ACSL1 or ACSL5 | -
(reversible) (No1) | 0.0095785 prot_O60488 [extracellular] + pmet_HMR_0401_REV [cytosol] → AMP [cytosol] + gamma-linolenoyl-CoA [cytosol] + PPi [cytosol] | several | - | ACSL4 | -
(reversible) (No2) | 0.0095785 prot_O95573 [extracellular] + pmet_HMR_0401_REV [cytosol] → AMP [cytosol] + gamma-linolenoyl-CoA [cytosol] + PPi [cytosol] | several | - | ACSL3 | -
(reversible) (No3) | 0.0095785 prot_O14975 [extracellular] + pmet_HMR_0401_REV [cytosol] → AMP [cytosol] + gamma-linolenoyl-CoA [cytosol] + PPi [cytosol] | several | - | SLC27A2 | -
(reversible) (No4) | 0.0095785 prot_P33121 [extracellular] + pmet_HMR_0401_REV [cytosol] → AMP [cytosol] + gamma-linolenoyl-CoA [cytosol] + PPi [cytosol] | several | - | ACSL1 | -
(reversible) (No5) | 0.0095785 prot_Q9ULC5 [extracellular] + pmet_HMR_0401_REV [cytosol] → AMP [cytosol] + gamma-linolenoyl-CoA [cytosol] + PPi [cytosol] | several | - | ACSL5 | -
(No2) | 0.00023148 prot_O95573 [extracellular] + pmet_HMR_0401 [cytosol] → ATP [cytosol] + CoA [cytosol] + gamma-linolenate [cytosol] | several | - | ACSL3 | -
(No3) | 0.00023148 prot_O14975 [extracellular] + pmet_HMR_0401 [cytosol] → ATP [cytosol] + CoA [cytosol] + gamma-linolenate [cytosol] | several | - | SLC27A2 | -
(No4) | 0.00023148 prot_P33121 [extracellular] + pmet_HMR_0401 [cytosol] → ATP [cytosol] + CoA [cytosol] + gamma-linolenate [cytosol] | several | - | ACSL1 | -
(No5) | 0.00023148 prot_Q9ULC5 [extracellular] + pmet_HMR_0401 [cytosol] → ATP [cytosol] + CoA [cytosol] + gamma-linolenate [cytosol] | several | - | ACSL5 | -
(arm) | AMP + dihomo-gamma-linolenoyl-CoA + PPi → pmet_HMR_0405 | cytosol | - | ACSL4 or ACSL3 or SLC27A2 or ACSL1 or ACSL5 | -
(No1) | 0.00023148 prot_O60488 [extracellular] + pmet_HMR_0405 [cytosol] → ATP [cytosol] + CoA [cytosol] + dihomo-gamma-linolenate [cytosol] | several | - | ACSL4 | -
(reversible) (arm) | ATP + CoA + dihomo-gamma-linolenate → pmet_HMR_0405_REV | cytosol | - | ACSL4 or ACSL3 or SLC27A2 or ACSL1 or ACSL5 | -
(reversible) (No1) | 0.0095785 prot_O60488 [extracellular] + pmet_HMR_0405_REV [cytosol] → AMP [cytosol] + dihomo-gamma-linolenoyl-CoA [cytosol] + PPi [cytosol] | several | - | ACSL4 | -
(reversible) (No2) | 0.0095785 prot_O95573 [extracellular] + pmet_HMR_0405_REV [cytosol] → AMP [cytosol] + dihomo-gamma-linolenoyl-CoA [cytosol] + PPi [cytosol] | several | - | ACSL3 | -
(reversible) (No3) | 0.0095785 prot_O14975 [extracellular] + pmet_HMR_0405_REV [cytosol] → AMP [cytosol] + dihomo-gamma-linolenoyl-CoA [cytosol] + PPi [cytosol] | several | - | SLC27A2 | -
(reversible) (No4) | 0.0095785 prot_P33121 [extracellular] + pmet_HMR_0405_REV [cytosol] → AMP [cytosol] + dihomo-gamma-linolenoyl-CoA [cytosol] + PPi [cytosol] | several | - | ACSL1 | -
(reversible) (No5) | 0.0095785 prot_Q9ULC5 [extracellular] + pmet_HMR_0405_REV [cytosol] → AMP [cytosol] + dihomo-gamma-linolenoyl-CoA [cytosol] + PPi [cytosol] | several | - | ACSL5 | -
(No2) | 0.00023148 prot_O95573 [extracellular] + pmet_HMR_0405 [cytosol] → ATP [cytosol] + CoA [cytosol] + dihomo-gamma-linolenate [cytosol] | several | - | ACSL3 | -
(No3) | 0.00023148 prot_O14975 [extracellular] + pmet_HMR_0405 [cytosol] → ATP [cytosol] + CoA [cytosol] + dihomo-gamma-linolenate [cytosol] | several | - | SLC27A2 | -
(No4) | 0.00023148 prot_P33121 [extracellular] + pmet_HMR_0405 [cytosol] → ATP [cytosol] + CoA [cytosol] + dihomo-gamma-linolenate [cytosol] | several | - | ACSL1 | -
(No5) | 0.00023148 prot_Q9ULC5 [extracellular] + pmet_HMR_0405 [cytosol] → ATP [cytosol] + CoA [cytosol] + dihomo-gamma-linolenate [cytosol] | several | - | ACSL5 | -
(arm) | AMP + arachidonyl-CoA + PPi → pmet_HMR_0409 | cytosol | - | ACSL4 or ACSL3 or SLC27A2 or ACSL1 or ACSL5 | -
(No1) | 0.00023148 prot_O60488 [extracellular] + pmet_HMR_0409 [cytosol] → arachidonate [cytosol] + ATP [cytosol] + CoA [cytosol] | several | - | ACSL4 | -
(reversible) (arm) | arachidonate + ATP + CoA → pmet_HMR_0409_REV | cytosol | - | ACSL4 or ACSL3 or SLC27A2 or ACSL1 or ACSL5 | -
(reversible) (No1) | 0.0095785 prot_O60488 [extracellular] + pmet_HMR_0409_REV [cytosol] → AMP [cytosol] + arachidonyl-CoA [cytosol] + PPi [cytosol] | several | - | ACSL4 | -
(reversible) (No2) | 0.0095785 prot_O95573 [extracellular] + pmet_HMR_0409_REV [cytosol] → AMP [cytosol] + arachidonyl-CoA [cytosol] + PPi [cytosol] | several | - | ACSL3 | -
(reversible) (No3) | 0.0095785 prot_O14975 [extracellular] + pmet_HMR_0409_REV [cytosol] → AMP [cytosol] + arachidonyl-CoA [cytosol] + PPi [cytosol] | several | - | SLC27A2 | -
(reversible) (No4) | 0.0095785 prot_P33121 [extracellular] + pmet_HMR_0409_REV [cytosol] → AMP [cytosol] + arachidonyl-CoA [cytosol] + PPi [cytosol] | several | - | ACSL1 | -
(reversible) (No5) | 0.0095785 prot_Q9ULC5 [extracellular] + pmet_HMR_0409_REV [cytosol] → AMP [cytosol] + arachidonyl-CoA [cytosol] + PPi [cytosol] | several | - | ACSL5 | -
(No2) | 0.00023148 prot_O95573 [extracellular] + pmet_HMR_0409 [cytosol] → arachidonate [cytosol] + ATP [cytosol] + CoA [cytosol] | several | - | ACSL3 | -
(No3) | 0.00023148 prot_O14975 [extracellular] + pmet_HMR_0409 [cytosol] → arachidonate [cytosol] + ATP [cytosol] + CoA [cytosol] | several | - | SLC27A2 | -
(No4) | 0.00023148 prot_P33121 [extracellular] + pmet_HMR_0409 [cytosol] → arachidonate [cytosol] + ATP [cytosol] + CoA [cytosol] | several | - | ACSL1 | -
(No5) | 0.00023148 prot_Q9ULC5 [extracellular] + pmet_HMR_0409 [cytosol] → arachidonate [cytosol] + ATP [cytosol] + CoA [cytosol] | several | - | ACSL5 | -
(arm) | (7Z,10Z,13Z,16Z)-docosatetraenoyl-CoA + AMP + PPi → pmet_HMR_0413 | cytosol | - | ACSL4 or ACSL3 or SLC27A2 or ACSL1 or ACSL5 | -
(No1) | 0.00023148 prot_O60488 [extracellular] + pmet_HMR_0413 [cytosol] → adrenic acid [cytosol] + ATP [cytosol] + CoA [cytosol] | several | - | ACSL4 | -
(reversible) (arm) | adrenic acid + ATP + CoA → pmet_HMR_0413_REV | cytosol | - | ACSL4 or ACSL3 or SLC27A2 or ACSL1 or ACSL5 | -
(reversible) (No1) | 0.0095785 prot_O60488 [extracellular] + pmet_HMR_0413_REV [cytosol] → (7Z,10Z,13Z,16Z)-docosatetraenoyl-CoA [cytosol] + AMP [cytosol] + PPi [cytosol] | several | - | ACSL4 | -
(reversible) (No2) | 0.0095785 prot_O95573 [extracellular] + pmet_HMR_0413_REV [cytosol] → (7Z,10Z,13Z,16Z)-docosatetraenoyl-CoA [cytosol] + AMP [cytosol] + PPi [cytosol] | several | - | ACSL3 | -
(reversible) (No3) | 0.0095785 prot_O14975 [extracellular] + pmet_HMR_0413_REV [cytosol] → (7Z,10Z,13Z,16Z)-docosatetraenoyl-CoA [cytosol] + AMP [cytosol] + PPi [cytosol] | several | - | SLC27A2 | -
(reversible) (No4) | 0.0095785 prot_P33121 [extracellular] + pmet_HMR_0413_REV [cytosol] → (7Z,10Z,13Z,16Z)-docosatetraenoyl-CoA [cytosol] + AMP [cytosol] + PPi [cytosol] | several | - | ACSL1 | -
(reversible) (No5) | 0.0095785 prot_Q9ULC5 [extracellular] + pmet_HMR_0413_REV [cytosol] → (7Z,10Z,13Z,16Z)-docosatetraenoyl-CoA [cytosol] + AMP [cytosol] + PPi [cytosol] | several | - | ACSL5 | -
(No2) | 0.00023148 prot_O95573 [extracellular] + pmet_HMR_0413 [cytosol] → adrenic acid [cytosol] + ATP [cytosol] + CoA [cytosol] | several | - | ACSL3 | -
(No3) | 0.00023148 prot_O14975 [extracellular] + pmet_HMR_0413 [cytosol] → adrenic acid [cytosol] + ATP [cytosol] + CoA [cytosol] | several | - | SLC27A2 | -
(No4) | 0.00023148 prot_P33121 [extracellular] + pmet_HMR_0413 [cytosol] → adrenic acid [cytosol] + ATP [cytosol] + CoA [cytosol] | several | - | ACSL1 | -
(No5) | 0.00023148 prot_Q9ULC5 [extracellular] + pmet_HMR_0413 [cytosol] → adrenic acid [cytosol] + ATP [cytosol] + CoA [cytosol] | several | - | ACSL5 | -
(arm) | (9Z,12Z,15Z,18Z)-TTA + ATP + CoA → pmet_HMR_0417 | cytosol | - | ACSL4 or ACSL3 or SLC27A2 or ACSL1 or ACSL5 | -
(No1) | 0.0095785 prot_O60488 [extracellular] + pmet_HMR_0417 [cytosol] → (9Z,12Z,15Z,18Z)-tetracosatetraenoyl-CoA [cytosol] + AMP [cytosol] + PPi [cytosol] | several | - | ACSL4 | -
(reversible) (arm) | (9Z,12Z,15Z,18Z)-tetracosatetraenoyl-CoA + AMP + PPi → pmet_HMR_0417_REV | cytosol | - | ACSL4 or ACSL3 or SLC27A2 or ACSL1 or ACSL5 | -
(reversible) (No1) | 0.00023148 prot_O60488 [extracellular] + pmet_HMR_0417_REV [cytosol] → (9Z,12Z,15Z,18Z)-TTA [cytosol] + ATP [cytosol] + CoA [cytosol] | several | - | ACSL4 | -
(reversible) (No2) | 0.00023148 prot_O95573 [extracellular] + pmet_HMR_0417_REV [cytosol] → (9Z,12Z,15Z,18Z)-TTA [cytosol] + ATP [cytosol] + CoA [cytosol] | several | - | ACSL3 | -
(reversible) (No3) | 0.00023148 prot_O14975 [extracellular] + pmet_HMR_0417_REV [cytosol] → (9Z,12Z,15Z,18Z)-TTA [cytosol] + ATP [cytosol] + CoA [cytosol] | several | - | SLC27A2 | -
(reversible) (No4) | 0.00023148 prot_P33121 [extracellular] + pmet_HMR_0417_REV [cytosol] → (9Z,12Z,15Z,18Z)-TTA [cytosol] + ATP [cytosol] + CoA [cytosol] | several | - | ACSL1 | -
(reversible) (No5) | 0.00023148 prot_Q9ULC5 [extracellular] + pmet_HMR_0417_REV [cytosol] → (9Z,12Z,15Z,18Z)-TTA [cytosol] + ATP [cytosol] + CoA [cytosol] | several | - | ACSL5 | -
(No2) | 0.0095785 prot_O95573 [extracellular] + pmet_HMR_0417 [cytosol] → (9Z,12Z,15Z,18Z)-tetracosatetraenoyl-CoA [cytosol] + AMP [cytosol] + PPi [cytosol] | several | - | ACSL3 | -
(No3) | 0.0095785 prot_O14975 [extracellular] + pmet_HMR_0417 [cytosol] → (9Z,12Z,15Z,18Z)-tetracosatetraenoyl-CoA [cytosol] + AMP [cytosol] + PPi [cytosol] | several | - | SLC27A2 | -
(No4) | 0.0095785 prot_P33121 [extracellular] + pmet_HMR_0417 [cytosol] → (9Z,12Z,15Z,18Z)-tetracosatetraenoyl-CoA [cytosol] + AMP [cytosol] + PPi [cytosol] | several | - | ACSL1 | -
(No5) | 0.0095785 prot_Q9ULC5 [extracellular] + pmet_HMR_0417 [cytosol] → (9Z,12Z,15Z,18Z)-tetracosatetraenoyl-CoA [cytosol] + AMP [cytosol] + PPi [cytosol] | several | - | ACSL5 | -
(arm) | (6Z,9Z,12Z,15Z,18Z)-TPA + ATP + CoA → pmet_HMR_0421 | cytosol | - | ACSL4 or ACSL3 or SLC27A2 or ACSL1 or ACSL5 | -
(No1) | 0.0095785 prot_O60488 [extracellular] + pmet_HMR_0421 [cytosol] → (6Z,9Z,12Z,15Z,18Z)-tetracosapentaenoyl-CoA [cytosol] + AMP [cytosol] + PPi [cytosol] | several | - | ACSL4 | -
(reversible) (arm) | (6Z,9Z,12Z,15Z,18Z)-tetracosapentaenoyl-CoA + AMP + PPi → pmet_HMR_0421_REV | cytosol | - | ACSL4 or ACSL3 or SLC27A2 or ACSL1 or ACSL5 | -
(reversible) (No1) | 0.00023148 prot_O60488 [extracellular] + pmet_HMR_0421_REV [cytosol] → (6Z,9Z,12Z,15Z,18Z)-TPA [cytosol] + ATP [cytosol] + CoA [cytosol] | several | - | ACSL4 | -
(reversible) (No2) | 0.00023148 prot_O95573 [extracellular] + pmet_HMR_0421_REV [cytosol] → (6Z,9Z,12Z,15Z,18Z)-TPA [cytosol] + ATP [cytosol] + CoA [cytosol] | several | - | ACSL3 | -
(reversible) (No3) | 0.00023148 prot_O14975 [extracellular] + pmet_HMR_0421_REV [cytosol] → (6Z,9Z,12Z,15Z,18Z)-TPA [cytosol] + ATP [cytosol] + CoA [cytosol] | several | - | SLC27A2 | -
(reversible) (No4) | 0.00023148 prot_P33121 [extracellular] + pmet_HMR_0421_REV [cytosol] → (6Z,9Z,12Z,15Z,18Z)-TPA [cytosol] + ATP [cytosol] + CoA [cytosol] | several | - | ACSL1 | -
(reversible) (No5) | 0.00023148 prot_Q9ULC5 [extracellular] + pmet_HMR_0421_REV [cytosol] → (6Z,9Z,12Z,15Z,18Z)-TPA [cytosol] + ATP [cytosol] + CoA [cytosol] | several | - | ACSL5 | -
(No2) | 0.0095785 prot_O95573 [extracellular] + pmet_HMR_0421 [cytosol] → (6Z,9Z,12Z,15Z,18Z)-tetracosapentaenoyl-CoA [cytosol] + AMP [cytosol] + PPi [cytosol] | several | - | ACSL3 | -
(No3) | 0.0095785 prot_O14975 [extracellular] + pmet_HMR_0421 [cytosol] → (6Z,9Z,12Z,15Z,18Z)-tetracosapentaenoyl-CoA [cytosol] + AMP [cytosol] + PPi [cytosol] | several | - | SLC27A2 | -
(No4) | 0.0095785 prot_P33121 [extracellular] + pmet_HMR_0421 [cytosol] → (6Z,9Z,12Z,15Z,18Z)-tetracosapentaenoyl-CoA [cytosol] + AMP [cytosol] + PPi [cytosol] | several | - | ACSL1 | -
(No5) | 0.0095785 prot_Q9ULC5 [extracellular] + pmet_HMR_0421 [cytosol] → (6Z,9Z,12Z,15Z,18Z)-tetracosapentaenoyl-CoA [cytosol] + AMP [cytosol] + PPi [cytosol] | several | - | ACSL5 | -
(arm) | (4Z,7Z,10Z,13Z,16Z)-DPA + ATP + CoA → pmet_HMR_0425 | cytosol | - | ACSL4 or ACSL3 or SLC27A2 or ACSL1 or ACSL5 | -
(No1) | 0.0095785 prot_O60488 [extracellular] + pmet_HMR_0425 [cytosol] → (4Z,7Z,10Z,13Z,16Z)-docosapentaenoyl-CoA [cytosol] + AMP [cytosol] + PPi [cytosol] | several | - | ACSL4 | -
(reversible) (arm) | (4Z,7Z,10Z,13Z,16Z)-docosapentaenoyl-CoA + AMP + PPi → pmet_HMR_0425_REV | cytosol | - | ACSL4 or ACSL3 or SLC27A2 or ACSL1 or ACSL5 | -
(reversible) (No1) | 0.00023148 prot_O60488 [extracellular] + pmet_HMR_0425_REV [cytosol] → (4Z,7Z,10Z,13Z,16Z)-DPA [cytosol] + ATP [cytosol] + CoA [cytosol] | several | - | ACSL4 | -
(reversible) (No2) | 0.00023148 prot_O95573 [extracellular] + pmet_HMR_0425_REV [cytosol] → (4Z,7Z,10Z,13Z,16Z)-DPA [cytosol] + ATP [cytosol] + CoA [cytosol] | several | - | ACSL3 | -
(reversible) (No3) | 0.00023148 prot_O14975 [extracellular] + pmet_HMR_0425_REV [cytosol] → (4Z,7Z,10Z,13Z,16Z)-DPA [cytosol] + ATP [cytosol] + CoA [cytosol] | several | - | SLC27A2 | -
(reversible) (No4) | 0.00023148 prot_P33121 [extracellular] + pmet_HMR_0425_REV [cytosol] → (4Z,7Z,10Z,13Z,16Z)-DPA [cytosol] + ATP [cytosol] + CoA [cytosol] | several | - | ACSL1 | -
(reversible) (No5) | 0.00023148 prot_Q9ULC5 [extracellular] + pmet_HMR_0425_REV [cytosol] → (4Z,7Z,10Z,13Z,16Z)-DPA [cytosol] + ATP [cytosol] + CoA [cytosol] | several | - | ACSL5 | -
(No2) | 0.0095785 prot_O95573 [extracellular] + pmet_HMR_0425 [cytosol] → (4Z,7Z,10Z,13Z,16Z)-docosapentaenoyl-CoA [cytosol] + AMP [cytosol] + PPi [cytosol] | several | - | ACSL3 | -
(No3) | 0.0095785 prot_O14975 [extracellular] + pmet_HMR_0425 [cytosol] → (4Z,7Z,10Z,13Z,16Z)-docosapentaenoyl-CoA [cytosol] + AMP [cytosol] + PPi [cytosol] | several | - | SLC27A2 | -
(No4) | 0.0095785 prot_P33121 [extracellular] + pmet_HMR_0425 [cytosol] → (4Z,7Z,10Z,13Z,16Z)-docosapentaenoyl-CoA [cytosol] + AMP [cytosol] + PPi [cytosol] | several | - | ACSL1 | -
(No5) | 0.0095785 prot_Q9ULC5 [extracellular] + pmet_HMR_0425 [cytosol] → (4Z,7Z,10Z,13Z,16Z)-docosapentaenoyl-CoA [cytosol] + AMP [cytosol] + PPi [cytosol] | several | - | ACSL5 | -
(arm) | (11Z,14Z)-eicosadienoic acid + ATP + CoA → pmet_HMR_0429 | cytosol | - | ACSL4 or ACSL3 or SLC27A2 or ACSL1 or ACSL5 | -
(No1) | 0.0095785 prot_O60488 [extracellular] + pmet_HMR_0429 [cytosol] → (11Z,14Z)-eicosadienoyl-CoA [cytosol] + AMP [cytosol] + PPi [cytosol] | several | - | ACSL4 | -
(reversible) (arm) | (11Z,14Z)-eicosadienoyl-CoA + AMP + PPi → pmet_HMR_0429_REV | cytosol | - | ACSL4 or ACSL3 or SLC27A2 or ACSL1 or ACSL5 | -
(reversible) (No1) | 0.00023148 prot_O60488 [extracellular] + pmet_HMR_0429_REV [cytosol] → (11Z,14Z)-eicosadienoic acid [cytosol] + ATP [cytosol] + CoA [cytosol] | several | - | ACSL4 | -
(reversible) (No2) | 0.00023148 prot_O95573 [extracellular] + pmet_HMR_0429_REV [cytosol] → (11Z,14Z)-eicosadienoic acid [cytosol] + ATP [cytosol] + CoA [cytosol] | several | - | ACSL3 | -
(reversible) (No3) | 0.00023148 prot_O14975 [extracellular] + pmet_HMR_0429_REV [cytosol] → (11Z,14Z)-eicosadienoic acid [cytosol] + ATP [cytosol] + CoA [cytosol] | several | - | SLC27A2 | -
(reversible) (No4) | 0.00023148 prot_P33121 [extracellular] + pmet_HMR_0429_REV [cytosol] → (11Z,14Z)-eicosadienoic acid [cytosol] + ATP [cytosol] + CoA [cytosol] | several | - | ACSL1 | -
(reversible) (No5) | 0.00023148 prot_Q9ULC5 [extracellular] + pmet_HMR_0429_REV [cytosol] → (11Z,14Z)-eicosadienoic acid [cytosol] + ATP [cytosol] + CoA [cytosol] | several | - | ACSL5 | -
(No2) | 0.0095785 prot_O95573 [extracellular] + pmet_HMR_0429 [cytosol] → (11Z,14Z)-eicosadienoyl-CoA [cytosol] + AMP [cytosol] + PPi [cytosol] | several | - | ACSL3 | -
(No3) | 0.0095785 prot_O14975 [extracellular] + pmet_HMR_0429 [cytosol] → (11Z,14Z)-eicosadienoyl-CoA [cytosol] + AMP [cytosol] + PPi [cytosol] | several | - | SLC27A2 | -
(No4) | 0.0095785 prot_P33121 [extracellular] + pmet_HMR_0429 [cytosol] → (11Z,14Z)-eicosadienoyl-CoA [cytosol] + AMP [cytosol] + PPi [cytosol] | several | - | ACSL1 | -
(No5) | 0.0095785 prot_Q9ULC5 [extracellular] + pmet_HMR_0429 [cytosol] → (11Z,14Z)-eicosadienoyl-CoA [cytosol] + AMP [cytosol] + PPi [cytosol] | several | - | ACSL5 | -
(arm) | (13Z,16Z)-docosadienoic acid + ATP + CoA → pmet_HMR_0433 | cytosol | - | ACSL4 or ACSL3 or SLC27A2 or ACSL1 or ACSL5 | -
(No1) | 0.0095785 prot_O60488 [extracellular] + pmet_HMR_0433 [cytosol] → (13Z,16Z)-docosadienoyl-CoA [cytosol] + AMP [cytosol] + PPi [cytosol] | several | - | ACSL4 | -
(reversible) (arm) | (13Z,16Z)-docosadienoyl-CoA + AMP + PPi → pmet_HMR_0433_REV | cytosol | - | ACSL4 or ACSL3 or SLC27A2 or ACSL1 or ACSL5 | -
(reversible) (No1) | 0.00023148 prot_O60488 [extracellular] + pmet_HMR_0433_REV [cytosol] → (13Z,16Z)-docosadienoic acid [cytosol] + ATP [cytosol] + CoA [cytosol] | several | - | ACSL4 | -
(reversible) (No2) | 0.00023148 prot_O95573 [extracellular] + pmet_HMR_0433_REV [cytosol] → (13Z,16Z)-docosadienoic acid [cytosol] + ATP [cytosol] + CoA [cytosol] | several | - | ACSL3 | -
(reversible) (No3) | 0.00023148 prot_O14975 [extracellular] + pmet_HMR_0433_REV [cytosol] → (13Z,16Z)-docosadienoic acid [cytosol] + ATP [cytosol] + CoA [cytosol] | several | - | SLC27A2 | -
(reversible) (No4) | 0.00023148 prot_P33121 [extracellular] + pmet_HMR_0433_REV [cytosol] → (13Z,16Z)-docosadienoic acid [cytosol] + ATP [cytosol] + CoA [cytosol] | several | - | ACSL1 | -
(reversible) (No5) | 0.00023148 prot_Q9ULC5 [extracellular] + pmet_HMR_0433_REV [cytosol] → (13Z,16Z)-docosadienoic acid [cytosol] + ATP [cytosol] + CoA [cytosol] | several | - | ACSL5 | -
(No2) | 0.0095785 prot_O95573 [extracellular] + pmet_HMR_0433 [cytosol] → (13Z,16Z)-docosadienoyl-CoA [cytosol] + AMP [cytosol] + PPi [cytosol] | several | - | ACSL3 | -
(No3) | 0.0095785 prot_O14975 [extracellular] + pmet_HMR_0433 [cytosol] → (13Z,16Z)-docosadienoyl-CoA [cytosol] + AMP [cytosol] + PPi [cytosol] | several | - | SLC27A2 | -
(No4) | 0.0095785 prot_P33121 [extracellular] + pmet_HMR_0433 [cytosol] → (13Z,16Z)-docosadienoyl-CoA [cytosol] + AMP [cytosol] + PPi [cytosol] | several | - | ACSL1 | -
(No5) | 0.0095785 prot_Q9ULC5 [extracellular] + pmet_HMR_0433 [cytosol] → (13Z,16Z)-docosadienoyl-CoA [cytosol] + AMP [cytosol] + PPi [cytosol] | several | - | ACSL5 | -
(arm) | 10,13,16-docosatrienoyl-CoA + AMP + PPi → pmet_HMR_0437 | cytosol | - | ACSL4 or ACSL3 or SLC27A2 or ACSL1 or ACSL5 | -
(No1) | 0.00023148 prot_O60488 [extracellular] + pmet_HMR_0437 [cytosol] → 10,13,16-docosatriynoic acid [cytosol] + ATP [cytosol] + CoA [cytosol] | several | - | ACSL4 | -
(reversible) (arm) | 10,13,16-docosatriynoic acid + ATP + CoA → pmet_HMR_0437_REV | cytosol | - | ACSL4 or ACSL3 or SLC27A2 or ACSL1 or ACSL5 | -
(reversible) (No1) | 0.0095785 prot_O60488 [extracellular] + pmet_HMR_0437_REV [cytosol] → 10,13,16-docosatrienoyl-CoA [cytosol] + AMP [cytosol] + PPi [cytosol] | several | - | ACSL4 | -
(reversible) (No2) | 0.0095785 prot_O95573 [extracellular] + pmet_HMR_0437_REV [cytosol] → 10,13,16-docosatrienoyl-CoA [cytosol] + AMP [cytosol] + PPi [cytosol] | several | - | ACSL3 | -
(reversible) (No3) | 0.0095785 prot_O14975 [extracellular] + pmet_HMR_0437_REV [cytosol] → 10,13,16-docosatrienoyl-CoA [cytosol] + AMP [cytosol] + PPi [cytosol] | several | - | SLC27A2 | -
(reversible) (No4) | 0.0095785 prot_P33121 [extracellular] + pmet_HMR_0437_REV [cytosol] → 10,13,16-docosatrienoyl-CoA [cytosol] + AMP [cytosol] + PPi [cytosol] | several | - | ACSL1 | -
(reversible) (No5) | 0.0095785 prot_Q9ULC5 [extracellular] + pmet_HMR_0437_REV [cytosol] → 10,13,16-docosatrienoyl-CoA [cytosol] + AMP [cytosol] + PPi [cytosol] | several | - | ACSL5 | -
(No2) | 0.00023148 prot_O95573 [extracellular] + pmet_HMR_0437 [cytosol] → 10,13,16-docosatriynoic acid [cytosol] + ATP [cytosol] + CoA [cytosol] | several | - | ACSL3 | -
(No3) | 0.00023148 prot_O14975 [extracellular] + pmet_HMR_0437 [cytosol] → 10,13,16-docosatriynoic acid [cytosol] + ATP [cytosol] + CoA [cytosol] | several | - | SLC27A2 | -
(No4) | 0.00023148 prot_P33121 [extracellular] + pmet_HMR_0437 [cytosol] → 10,13,16-docosatriynoic acid [cytosol] + ATP [cytosol] + CoA [cytosol] | several | - | ACSL1 | -
(No5) | 0.00023148 prot_Q9ULC5 [extracellular] + pmet_HMR_0437 [cytosol] → 10,13,16-docosatriynoic acid [cytosol] + ATP [cytosol] + CoA [cytosol] | several | - | ACSL5 | -

Subsystem: Fatty acid activation (cytosolic)